# Cardiolipin Biosynthesis CL(14:1(11Z)/14:1(9Z)/20:1(13Z)/24:1(9Z)) (SMP0008824, PW009682)

Organism: Saccharomyces cerevisiae
Category: Metabolite Pathway / Metabolic

## Reactions and transport
1. Hydrogen Ion + Glycerone phosphate + NADPH => NADP + Glycerol 3-phosphate
2. (2E)-Hexadecenoyl-CoA + Glycerol 3-phosphate => Coenzyme A + 1-palmitoylglycerol 3-phosphate; catalysed by Glycerol-3-phosphate O-acyltransferase (GPT2, SCT1)
3. Palmityl-CoA + 1-palmitoylglycerol 3-phosphate => Coenzyme A + PA(14:1(11Z)/14:1(9Z)); catalysed by oleoyl-CoA: lysophosphatidate acyltransferase (LOA1, ALE1, TGL4, SLC1, TGL5)
4. Transport: PA(14:1(11Z)/14:1(9Z)) [Mitochondrial Outer Membrane] => PA(14:1(11Z)/14:1(9Z)) [Inner Membrane]; transporter: Ups1/Mdm35p heterodimer (UPS1, MDM35)
5. Transport: PA(14:1(11Z)/14:1(9Z)) [Endoplasmic Reticulum] => PA(14:1(11Z)/14:1(9Z)) [Mitochondrial Outer Membrane]; transporter: ERMES COMPLEX (MMM1, MDM12, MDM10, MDM34)
6. PA(14:1(11Z)/14:1(9Z)) + Cytidine triphosphate + Hydrogen Ion => CDP-DG(14:1(11Z)/14:1(9Z)) + Pyrophosphate; catalysed by Phosphatidate cytidylyltransferase (CDS1, TAM41); EC 2.7.7.41
7. CDP-DG(14:1(11Z)/14:1(9Z)) + Glycerol 3-phosphate => Cytidine monophosphate + PGP(16:0/16:0) + Hydrogen Ion; catalysed by CDP-diacylglycerol--glycerol-3-phosphate 3-phosphatidyltransferase (PGS1); EC 2.7.8.5
8. Water + PGP(16:0/16:0) => PG(16:0/16:0) + Phosphate; catalysed by Phosphatidylglycerophosphatase GEP4, mitochondrial (GEP4); EC 3.1.3.27
9. CDP-DG(20:1(13Z)/24:1(9Z)) + PG(16:0/16:0) => Cytidine monophosphate + Hydrogen Ion + CL(14:1(11Z)/14:1(9Z)/20:1(13Z)/24:1(9Z)); catalysed by Cardiolipin synthase (CMP-forming) (CRD1); EC 2.7.8.41
10. CL(14:1(11Z)/14:1(9Z)/20:1(13Z)/24:1(9Z)) => CL(14:1(11Z)/14:1(9Z)/20:1(13Z)/24:1(9Z)) (the change is not specified)
11. CL(14:1(11Z)/14:1(9Z)/20:1(13Z)/24:1(9Z)) => 1-MLCL(0:0/16:0/16:0/16:0); catalysed by lipase Cldp1 (CENPK1137D_3078)
12. 1-MLCL(0:0/16:0/16:0/16:0) => 2-MLCL(16:0/16:0/16:0/0:0)
13. 2-MLCL(16:0/16:0/16:0/0:0) => 2-MLCL(16:0/16:0/16:0/0:0) (the change is not specified)
14. 2-MLCL(16:0/16:0/16:0/0:0) => CL(14:1(11Z)/14:1(9Z)/20:1(13Z)/24:1(9Z)); catalysed by transacylase Taz1p (CENPK1137D_1833)

## Proteins
Glycerol-3-phosphate O-acyltransferase 2 (GPT2, P36148); Glycerol-3-phosphate O-acyltransferase 1 (SCT1, P32784); acyl-CoA:lyso-phospholipid acyltransferase (ALE1, Q08548); Probable 1-acyl-sn-glycerol-3-phosphate acyltransferase (SLC1, P33333); Lipase 4 (TGL4, P36165); Lysophosphatidic acid:oleoyl-CoA acyltransferase 1 (LOA1, Q06508); Lipase 5 (TGL5, Q12043); CDP-diacylglycerol--glycerol-3-phosphate 3-phosphatidyltransferase (PGS1, P25578); Phosphatidate cytidylyltransferase, mitochondrial (TAM41, P53230); Phosphatidylglycerophosphatase GEP4, mitochondrial (GEP4, P38812); Protein UPS1, mitochondrial (UPS1, Q05776); Mitochondrial distribution and morphology protein 34 (MDM34, P53083); Phosphatidate cytidylyltransferase (CDS1, P38221); Mitochondrial distribution and morphology protein 35 (MDM35, O60200); Maintenance of mitochondrial morphology protein 1 (MMM1, P41800); Mitochondrial distribution and morphology protein 10 (MDM10, P18409); Mitochondrial distribution and morphology protein 12 (MDM12, Q92328); Cardiolipin synthase (CMP-forming) (CRD1, Q07560); lipase Cldp1 (CENPK1137D_3078, N1P9W4); transacylase Taz1p (CENPK1137D_1833, N1NWI7)

## Metabolites
(2E)-Hexadecenoyl-CoA; 1-MLCL(0:0/16:0/16:0/16:0); 1-palmitoylglycerol 3-phosphate; 2-MLCL(16:0/16:0/16:0/0:0); CDP-DG(14:1(11Z)/14:1(9Z)); CDP-DG(20:1(13Z)/24:1(9Z)); CL(14:1(11Z)/14:1(9Z)/20:1(13Z)/24:1(9Z)); Coenzyme A; Cytidine monophosphate; Cytidine triphosphate; Glycerol 3-phosphate; Glycerone phosphate; Hydrogen Ion; NADP; NADPH; PA(14:1(11Z)/14:1(9Z)); PG(16:0/16:0); PGP(16:0/16:0); Palmityl-CoA; Phosphate; Pyrophosphate; Water

## Description
The biosynthesis of cardiolipin (CL) begins in the endoplasmic reticulum. Glycerone phosphate interacts with an NADPH resulting in the release of NADP and glycerol 3-phosphate. Glycerol 3-phosphate reacts with glycerol-3-phosphate O-acyltransferase resulting in the release of 1-acyl-sn-glycerol 3-phosphate (lysophosphatidic acid or LysoPA). The resulting compound reacts with an acyl-CoA via lysophosphatidate acyltransferase, resulting in the release of a phosphatidic acid (PA or 1,2-diacyl-sn-glycerol 3-phosphate). Phosphatidic acid is transported to the mitochondrial outer membrane. Once in, it gets transported into the mitochondrial inner membrane. The phosphatidic acid reacts with cytidine triphosphate through a phosphatidate cytidyltransferase resulting in the release of a CDP-diacylglycerol (CDP-DG). The resulting compound reacts with a glycerol 3-phosphate through a CDP-diacylglycerol-glycerol-3-phosphate 3-phosphatidyltransferase resulting in the release of cytidine monophosphate and phosphatidylglycerophosphate (PGP). PGP reacts with phosphatidylglycerophosphatase GEP4 resulting in the release of phosphatidylglycerol (PG). PG reacts with a CDP-DG through a cardiolipin synthase resulting in the release of CL and cytidine monophosphate. Cardiolipin remodelling begins with the removal of an acyl chain to form 1-monolysocardiolipin (1-MLCL) via the lipase Cld1p. This is followed by the enzyme Taz1p transferring an acyl chain from a phospholipid (e.g. phosphatidylcholine) to reform cardiolipin.

## References
PMID 8196651, PMID 7961476, PMID 15210723, PMID 7476212, PMID 8789261, PMID 9169874, PMID 11544256, PMID 8196765, PMID 24374639, PMID 7608137, PMID 1332308, PMID 8972579, PMID 8203164